Nicotinate and nicotinamide metabolism in Bacteroides intestinalis
Subsystem of Bacteroides_intestinalis (ChildrenGutMicrobialGEMs), a genome-scale metabolic model of Bacteroides intestinalis. It holds 11 reactions.

- L-Aspartate + O2 → H+ + Iminoaspartate + H2O2 in the cyrosol. L-aspartate oxidase (EC 1.4.3.16), no gene assigned.
- Glycerone-phosphate + Iminoaspartate → H+ + 2 H2O + Phosphate + Quinolinate in the cyrosol. quinolinate synthase (EC 2.5.1.72), no gene assigned.
- 2 H+ + Quinolinate + PRPP → CO2 + PPi + Nicotinate ribonucleotide in the cyrosol. Nicotinate-nucleotide:pyrophosphate phosphoribosyltransferase (EC 2.4.2.19), no gene assigned.
- ATP + Nicotinate ribonucleotide ⇌ PPi + Deamido-NAD in the cyrosol. ATP:nicotinamide-nucleotide adenylyltransferase (EC 2.7.7.1), no gene assigned.
- ATP + NH3 + Deamido-NAD → PPi + NAD + AMP in the cyrosol. Deamino-NAD+:ammonia ligase (AMP-forming) (EC 6.3.1.5), no gene assigned.
- ATP + H2O + L-Glutamine + Deamido-NAD → PPi + NAD + L-Glutamate + AMP in the cyrosol. Deamido-NAD+:L-glutamine amido-ligase (AMP-forming) (EC 6.3.5.1), no gene assigned.
- H2O + Nicotinate ribonucleotide ⇌ H+ + Phosphate + Nicotinate D-ribonucleoside in the cyrosol. Nicotinate D-ribonucleotide phosphohydrolase (EC 3.1.3.5), no gene assigned.
- Phosphate + Nicotinate D-ribonucleoside ⇌ Niacin + Ribose 1-phosphate in the cyrosol. Nicotinate D-ribonucleoside:orthophosphate ribosyltransferase (EC 2.4.2.1), no gene assigned.
- Phosphate + N-Ribosylnicotinamide ⇌ Ribose 1-phosphate + Nicotinamide in the cyrosol. N-Ribosylnicotinamide:orthophosphate ribosyltransferase (EC 2.4.2.1), no gene assigned.
- H2O + Nicotinamide ribonucleotide → H+ + Phosphate + N-Ribosylnicotinamide in the cyrosol. Nicotinamide ribonucleotide phosphohydrolase (EC 3.1.3.5), no gene assigned.
- ATP + NAD ⇌ ADP + NADP in the cyrosol. ATP:NAD+ 2'-phosphotransferase (EC 2.7.1.23), no gene assigned.